One subsystem of bin_148 (David-Lee86/min-com-choc), a genome-scale metabolic model of an organism or community that the file does not name: 9 reactions and 9 genes.

1. CTP diphosphohydrolase
   H2O + CTP → H+ + phosphate + CDP  (cytosol)

2. CDPREDUCT-RXN
   CDP + a reduced thioredoxin → dCDP + an oxidized thioredoxin + H2O  (cytosol)
   Genes: (bin_148_contig5_236850_237557_-) or (bin_148_contig5_235629_236816_-) or (bin_148_contig5_234548_235564_-) or (bin_148_contig3_53059_54606_+)

3. ATP:nucleoside-diphosphate phosphatransferase
   ATP + dCDP → ADP + dCTP  (cytosol)
   Genes: bin_148_contig15_70685_71203_+

4. UDPREDUCT-RXN
   UDP + a reduced thioredoxin → dUDP + an oxidized thioredoxin + H2O  (cytosol)
   Genes: (bin_148_contig5_236850_237557_-) or (bin_148_contig5_235629_236816_-) or (bin_148_contig5_234548_235564_-) or (bin_148_contig3_53059_54606_+)

5. ATP:nucleoside-diphosphate phosphatransferase
   ATP + dUDP → ADP + dUTP  (cytosol)
   Genes: bin_148_contig15_70685_71203_+

6. dUTP nucleotidohydrolase
   dUTP + H2O → H+ + dUMP + diphosphate  (cytosol)
   Genes: bin_148_contig5_38771_39250_-

7. 5,10-methylenetetrahydrofolate,FADH2:dUMP C-methyltransferase
   dUMP + a 5,10-methylenetetrahydrofolate + NADPH + H+ → dTMP + a tetrahydrofolate + NADP+  (cytosol)
   Genes: bin_148_contig12_158529_159437_-

8. ATP:dTMP phosphotransferase
   ATP + dTMP → ADP + dTDP  (cytosol)
   Genes: (bin_148_contig5_135664_135888_-) or (bin_148_contig5_135291_135650_-)

9. ATP:nucleoside-diphosphate phosphatransferase
   ATP + dTDP → ADP + dTTP  (cytosol)
   Genes: bin_148_contig15_70685_71203_+

Genes: bin_148_contig12_158529_159437_-, bin_148_contig5_38771_39250_-, bin_148_contig15_70685_71203_+, bin_148_contig5_236850_237557_-, bin_148_contig5_235629_236816_-, bin_148_contig5_234548_235564_-, bin_148_contig3_53059_54606_+, bin_148_contig5_135664_135888_-, bin_148_contig5_135291_135650_-

Subsystem: pyrimidine deoxyribonucleotides de novo biosynthesis III